Nucleotide Salvage Pathway in an organism or community that the file does not name
Subsystem of sth (karynalysenko/systems_biology), a genome-scale metabolic model of an organism or community that the file does not name. It holds 58 reactions and 23 genes.
The model file names no subsystems; reactions are grouped by the subsystem or pathway that their identifiers have in BiGG, VMH, KEGG or MetaCyc, so a group may be only a fragment of its pathway.

1. ribonucleoside-triphosphate reductase (ATP) (RNTR1), EC 1.17.4.2
   ATP + Reduced thioredoxin -> dATP + H2O + Oxidized thioredoxin  (cytoplasm)
   Genes: CH8_0194 or CH8_2100

2. nucleoside-diphosphate kinase (ATP:dADP) (NDPK8), EC 2.7.4.6
   ATP + dADP <-> ADP + dATP  (cytoplasm)
   Genes: CH8_0981

3. ribonucleoside-triphosphate reductase (GTP) (RNTR2), EC 1.17.4.2
   GTP + Reduced thioredoxin -> dGTP + H2O + Oxidized thioredoxin  (cytoplasm)
   Genes: CH8_0194 or CH8_2100

4. nucleoside-diphosphate kinase (ATP:dGDP) (NDPK5), EC 2.7.4.6
   ATP + dGDP <-> ADP + dGTP  (cytoplasm)
   Genes: CH8_0981

5. ribonucleoside-diphosphate reductase (ADP) (RNDR1), EC 1.17.4.1
   ADP + Reduced thioredoxin -> dADP + H2O + Oxidized thioredoxin  (cytoplasm)
   Genes: CH8_1350 and CH8_1351

6. ribonucleoside-diphosphate reductase (GDP) (RNDR2), EC 1.17.4.1
   GDP + Reduced thioredoxin -> dGDP + H2O + Oxidized thioredoxin  (cytoplasm)
   Genes: CH8_1350 and CH8_1351

7. ribonucleoside-diphosphate reductase (UDP) (RNDR4), EC 1.17.4.1
   Reduced thioredoxin + UDP -> dUDP + H2O + Oxidized thioredoxin  (cytoplasm)
   Genes: CH8_1350 and CH8_1351

8. nucleoside-diphosphate kinase (ATP:dUDP) (NDPK6), EC 2.7.4.6
   ATP + dUDP <-> ADP + dUTP  (cytoplasm)
   Genes: CH8_0981

9. dUTP diphosphatase (DUTPDP), EC 3.6.1.-, 3.6.1.23, 3.6.1.9
   dUTP + H2O -> dUMP + H + Diphosphate  (cytoplasm)
   Genes: CH8_1930

10. thymidylate synthase (TMDS), EC 2.1.1.45
   dUMP + 5 10 Methylenetetrahydrofolate -> 7 8 Dihydrofolate + dTMP  (cytoplasm)
   Genes: CH8_0641

11. dTMP kinase (DTMPK), EC 2.7.4.12, 2.7.4.13, 2.7.4.9
   ATP + dTMP <-> ADP + dTDP  (cytoplasm)
   Genes: CH8_0548

12. nucleoside-diphosphate kinase (ATP:dTDP) (NDPK4), EC 2.7.4.6
   ATP + dTDP <-> ADP + dTTP  (cytoplasm)
   Genes: CH8_0981

13. 5'-nucleotidase (dTMP) (NTD5), EC 3.1.3.35, 3.1.3.5, 3.1.3.89
   dTMP + H2O -> Phosphate + Thymidine  (cytoplasm)
   Genes: CH8_1792

14. thymidine kinase (ATP:thymidine) (TMDK1), EC 2.7.1.145, 2.7.1.21
   ATP + Thymidine -> ADP + dTMP + H  (cytoplasm)
   Genes: CH8_0843

15. 5'-nucleotidase (dUMP) (NTD1), EC 3.1.3.5, 3.1.3.89
   dUMP + H2O -> Deoxyuridine + Phosphate  (cytoplasm)
   Genes: CH8_1792

16. deoxyuridine phosphorylase (DURIPP), EC 2.4.2.1, 2.4.2.2, 2.4.2.3
   Deoxyuridine + Phosphate <-> 2 Deoxy D ribose 1 phosphate + Uracil  (cytoplasm)
   Genes: CH8_1014 or CH8_1169

17. purine-nucleoside phosphorylase (Deoxyadenosine) (PUNP2), EC 2.4.2.1
   Deoxyadenosine + Phosphate <-> 2 Deoxy D ribose 1 phosphate + Adenine  (cytoplasm)
   Genes: CH8_1014 or CH8_1169

18. purine-nucleoside phosphorylase (Deoxyguanosine) (PUNP4), EC 2.4.2.1, 2.4.2.4
   Deoxyguanosine + Phosphate <-> 2 Deoxy D ribose 1 phosphate + Guanine  (cytoplasm)
   Genes: CH8_1014 or CH8_1169

19. purine-nucleoside phosphorylase (Deoxyinosine) (PUNP6), EC 2.4.2.1, 2.4.2.4
   Deoxyinosine + Phosphate <-> 2 Deoxy D ribose 1 phosphate + Hypoxanthine  (cytoplasm)
   Genes: CH8_1014 or CH8_1169

20. purine-nucleoside phosphorylase (Inosine) (PUNP5), EC 2.4.2.1, 2.4.2.15
   Inosine + Phosphate <-> Hypoxanthine + alpha D Ribose 1 phosphate  (cytoplasm)
   Genes: CH8_1014 or CH8_1169

21. hypoxanthine phosphoribosyltransferase (Hypoxanthine) (HXPRT), EC 2.4.2.8
   Hypoxanthine + 5 Phospho alpha D ribose 1 diphosphate -> IMP + Diphosphate  (cytoplasm)
   Genes: CH8_0012

22. 5'-nucleotidase (IMP) (NTD11), EC 3.1.3.5, 3.1.3.99
   H2O + IMP -> Inosine + Phosphate  (cytoplasm)
   Genes: CH8_1792

23. purine-nucleoside phosphorylase (Adenosine) (PUNP1), EC 2.4.2.1
   Adenosine + Phosphate <-> Adenine + alpha D Ribose 1 phosphate  (cytoplasm)
   Genes: CH8_1014 or CH8_1169

24. adenine phosphoribosyltransferase (ADPT), EC 2.4.2.7, 2.4.2.8
   Adenine + 5 Phospho alpha D ribose 1 diphosphate -> AMP + Diphosphate  (cytoplasm)
   Genes: CH8_1284

25. purine-nucleoside phosphorylase (Guanosine) (PUNP3), EC 2.4.2.1, 2.4.2.15
   Guanosine + Phosphate <-> Guanine + alpha D Ribose 1 phosphate  (cytoplasm)
   Genes: CH8_1014 or CH8_1169

26. guanine phosphoribosyltransferase (GUAPRT), EC 2.4.2.22, 2.4.2.7, 2.4.2.8
   Guanine + 5 Phospho alpha D ribose 1 diphosphate -> GMP + Diphosphate  (cytoplasm)
   Genes: CH8_0012

27. 5'-nucleotidase (GMP) (NTD9), EC 3.1.3.5
   GMP + H2O -> Guanosine + Phosphate  (cytoplasm)
   Genes: CH8_1792

28. guanylate kinase (GMP:ATP) (GK1), EC 2.7.4.8
   ATP + GMP <-> ADP + GDP  (cytoplasm)
   Genes: CH8_1522

29. purine-nucleoside phosphorylase (Xanthosine) (PUNP7), EC 2.4.2.-, 2.4.2.1
   Phosphate + Xanthosine <-> alpha D Ribose 1 phosphate + Xanthine  (cytoplasm)
   Genes: CH8_1014 or CH8_1169

30. xanthine phosphoribosyltransferase (XPPT), EC 2.4.2.22, 2.4.2.8
   5 Phospho alpha D ribose 1 diphosphate + Xanthine -> Diphosphate + Xanthosine 5 phosphate  (cytoplasm)
   Genes: CH8_1424

31. 5'-nucleotidase (XMP) (NTD10), EC 3.1.3.5
   H2O + Xanthosine 5 phosphate -> Phosphate + Xanthosine  (cytoplasm)
   Genes: CH8_1792

32. deoxyuridine kinase (ATP:Deoxyuridine) (DURIK1), EC 2.7.1.145, 2.7.1.21
   ATP + Deoxyuridine -> ADP + dUMP + H  (cytoplasm)
   Genes: CH8_0843

33. ADPribose diphosphatase (ADPRDP), EC 3.6.1.13
   ADPribose + H2O -> AMP + 2 H + alpha D Ribose 5 phosphate  (cytoplasm)
   Genes: CH8_0622

34. nucleoside-diphosphate kinase (ATP:GDP) (NDPK1), EC 2.7.4.6
   ATP + GDP <-> ADP + GTP  (cytoplasm)
   Genes: CH8_0981

35. nucleoside-diphosphate kinase (ATP:UDP) (NDPK2), EC 2.7.4.6
   ATP + UDP <-> ADP + UTP  (cytoplasm)
   Genes: CH8_0981

36. ribonucleoside-triphosphate reductase (UTP) (RNTR4), EC 1.17.4.2
   Reduced thioredoxin + UTP -> dUTP + H2O + Oxidized thioredoxin  (cytoplasm)
   Genes: CH8_0194 or CH8_2100

37. 5'-nucleotidase (dCMP) (NTD3), EC 3.1.3.5, 3.1.3.89
   dCMP + H2O -> Deoxycytidine + Phosphate  (cytoplasm)
   Genes: CH8_1792

38. deoxycytidine deaminase (DCYTD), EC 3.5.4.5
   Deoxycytidine + H2O + H -> Deoxyuridine + Ammoniu  (cytoplasm)
   Genes: CH8_0891

39. 5'-nucleotidase (CMP) (NTD4), EC 3.1.3.5, 3.1.3.91
   CMP + H2O -> Cytidine + Phosphate  (cytoplasm)
   Genes: CH8_1792

40. cytidine deaminase (CYTD), EC 3.5.4.5
   Cytidine + H2O + H -> Ammoniu + Uridine  (cytoplasm)
   Genes: CH8_0891

41. uridine kinase (ATP:Uridine) (URIK1), EC 2.7.1.213, 2.7.1.48
   ATP + Uridine -> ADP + H + UMP  (cytoplasm)
   Genes: CH8_1336

42. 5'-nucleotidase (UMP) (NTD2), EC 3.1.3.5
   H2O + UMP -> Phosphate + Uridine  (cytoplasm)
   Genes: CH8_1792

43. uridine kinase (GTP:Uridine) (URIK2), EC 2.7.1.48
   GTP + Uridine -> GDP + H + UMP  (cytoplasm)
   Genes: CH8_1336

44. cytidine kinase  (ATP) (CYTDK1), EC 2.7.1.213, 2.7.1.48
   ATP + Cytidine -> ADP + CMP + H  (cytoplasm)
   Genes: CH8_1336

45. cytidine kinase (GTP) (CYTDK2), EC 2.7.1.213, 2.7.1.48
   Cytidine + GTP -> CMP + GDP + H  (cytoplasm)
   Genes: CH8_1336

46. 5'-nucleotidase (dAMP) (NTD6), EC 3.1.3.5, 3.1.3.89
   dAMP + H2O -> Deoxyadenosine + Phosphate  (cytoplasm)
   Genes: CH8_1792

47. Deoxyadenosine deaminase (DADA), EC 3.5.4.4
   Deoxyadenosine + H2O + H -> Deoxyinosine + Ammoniu  (cytoplasm)
   Genes: CH8_0842

48. 5'-nucleotidase (AMP) (NTD7), EC 3.1.3.5
   AMP + H2O -> Adenosine + Phosphate  (cytoplasm)
   Genes: CH8_1792

49. Adenosine deaminase (ADA), EC 3.5.4.4
   Adenosine + H2O + H -> Inosine + Ammoniu  (cytoplasm)
   Genes: CH8_1950

50. 5'-nucleotidase (dGMP) (NTD8), EC 3.1.3.5, 3.1.3.89
   dGMP + H2O -> Deoxyguanosine + Phosphate  (cytoplasm)
   Genes: CH8_1792

51. cytidylate kinase (CMP) (CYTK1), EC 2.7.4.14, 2.7.4.25
   ATP + CMP <-> ADP + CDP  (cytoplasm)
   Genes: CH8_1190

52. ribonucleoside-diphosphate reductase (CDP) (RNDR3), EC 1.17.4.1
   CDP + Reduced thioredoxin -> dCDP + H2O + Oxidized thioredoxin  (cytoplasm)
   Genes: CH8_1350 and CH8_1351

53. nucleoside-diphosphate kinase (ATP:dCDP) (NDPK7), EC 2.7.4.6
   ATP + dCDP <-> ADP + dCTP  (cytoplasm)
   Genes: CH8_0981

54. cytidylate kinase (dCMP) (CYTK2), EC 2.7.4.13, 2.7.4.14, 2.7.4.25
   ATP + dCMP <-> ADP + dCDP  (cytoplasm)
   Genes: CH8_1190

55. nucleoside-diphosphate kinase (ATP:CDP) (NDPK3), EC 2.7.4.6
   ATP + CDP <-> ADP + CTP  (cytoplasm)
   Genes: CH8_0981

56. ribonucleoside-triphosphate reductase (CTP) (RNTR3), EC 1.17.4.2
   CTP + Reduced thioredoxin -> dCTP + H2O + Oxidized thioredoxin  (cytoplasm)
   Genes: CH8_0194 or CH8_2100

57. Cytosine deaminase (CSND), EC 3.5.4.1
   Cytosine + H2O + H -> Ammoniu + Uracil  (cytoplasm)
   Genes: CH8_1950

58. adenylate kinase (ADK1), EC 2.7.4.3
   AMP + ATP <-> 2 ADP  (cytoplasm)
   Genes: CH8_2056